One subsystem of Photobacterium_profundum_SS9_SEED_model (yw595/SEED), a genome-scale metabolic model of Photobacterium profundum SS9: 7 reactions and 8 genes.

- Pyruvate + L-Aspartate4-semialdehyde → 2 H2O + H+ + Dihydrodipicolinate in the cytosol. L-Aspartate-4-semialdehyde hydro-lyase (adding pyruvate and (EC 4.2.1.52), encoded by (peg.5044) or (peg.5141).
- NADP + tetrahydrodipicolinate ⇌ NADPH + H+ + Dihydrodipicolinate in the cytosol. 2,3,4,5-Tetrahydrodipicolinate:NADP+ oxidoreductase (EC 1.3.1.26), encoded by peg.2824.
- H2O + N-Succinyl-L-2,6-diaminopimelate ⇌ Succinate + LL-2,6-Diaminopimelate in the cytosol. N-Succinyl-LL-2,6-diaminoheptanedioate amidohydrolase (EC 3.5.1.18), encoded by peg.3074.
- LL-2,6-Diaminopimelate ⇌ meso-2,6-Diaminopimelate in the cytosol. LL-2,6-Diaminoheptanedioate 2-epimerase (EC 5.1.1.7), encoded by peg.5711.
- H+ + meso-2,6-Diaminopimelate → CO2 + L-Lysine in the cytosol. meso-2,6-Diaminoheptanedioate carboxy-lyase (EC 4.1.1.20), encoded by peg.5712.
- H2O + Succinyl-CoA + tetrahydrodipicolinate ⇌ CoA + N-Succinyl-L-2-amino-6-oxopimelate in the cytosol. Succinyl-CoA:2,3,4,5-tetrahydropyridine-2,6-dicarboxylate (EC 2.3.1.117), encoded by peg.5241.
- 2-Oxoglutarate + N-Succinyl-L-2,6-diaminopimelate ⇌ L-Glutamate + N-Succinyl-L-2-amino-6-oxopimelate in the cytosol. N-Succinyl-L-2,6-diaminoheptanedioate:2-ocoglytarate (EC 2.6.1.17), encoded by peg.2514.

Genes: peg.5712, peg.5711, peg.5044, peg.5141, peg.3074, peg.5241, peg.2824, peg.2514

Subsystem: Lysine Biosynthesis DAP Pathway